One subsystem of workspaceWorkingMsiModel25Aug (franciscozorrilla/Chalmers-iGEM2018), a genome-scale metabolic model of an organism or community that the file does not name: 28 reactions and 27 genes.

reaction | equation | compartment | EC | gene rule | PMID
HMR_8379 | PI pool + UDP-N-acetylglucosamine → N-acetyl-D-glucosaminylphosphatidylinositol + UDP | system | 2.4.1.198 | PIGQ or PIGH or PIGC or PYURF or PIGA or PIGP or PIGY | -
HMR_8380 | H2O + N-acetyl-D-glucosaminylphosphatidylinositol → 6-(alpha-D-glucosaminyl)-1-phosphatidyl-1D-myo-inositol + acetate | system | 3.5.1.89 | PIGL | -
HMR_7188 | 6-(alpha-D-glucosaminyl)-1-phosphatidyl-1D-myo-inositol + H2O → 6-(alpha-D-glucosaminyl)-1D-myo-inositol + phosphatidate-LD-TAG pool | system | 3.1.4.50 | GPLD1 | -
HMR_8381 | 6-(alpha-D-glucosaminyl)-1-phosphatidyl-1D-myo-inositol + palmitoyl-CoA → CoA + glucosaminyl-acylphosphatidylinositol | system | 2.3.-.- | ENSG00000184886 | -
HMR_8383 | dolichyl-phosphate-D-mannose + glucosaminyl-acylphosphatidylinositol → dolichyl-phosphate + mgacpail heparan sulfate | system | 2.4.1.- | PIGM or PIGX | -
HMR_8378 | dolichyl-phosphate + O-D-mannosylprotein ⇌ [protein]-L-serine + dolichyl-phosphate-D-mannose | system | 2.4.1.109 | POMT2 or POMT1 | -
HMR_8384 | dolichyl-phosphate-D-mannose + mgacpail heparan sulfate → dolichyl-phosphate + m2gacpail heparan sulfate | system | 2.4.1.- | PIGV | -
HMR_8385 | dolichyl-phosphate-D-mannose + m2gacpail heparan sulfate → dolichyl-phosphate + m3gacpail heparan sulfate | system | 2.4.1.- | PIGB | -
HMR_8393 | m3gacpail heparan sulfate + PE-LD pool → 1,2-diacylglycerol-LD-PE pool + em3gacpail heparan sulfate | system | - | PIGF or PIGO or PIGG | -
HMR 8395 | em3gacpail heparan sulfate + PE-LD pool → 1,2-diacylglycerol-LD-PE pool + emem2gacpail heparan sulfate | system | - | PIGF or PIGG | -
HMR 8399 | emem2gacpail heparan sulfate + PE-LD pool → 1,2-diacylglycerol-LD-PE pool + gpi heparan sulfate | system | 2.7.-.- | PIGN | -
HMR_8404 | glycophosphatidylinositol-(GPI)-anchored-protein-precursor + gpi heparan sulfate → gpi_prot heparan sulfate + gpi_sig | system | - | PIGS or PIGU or PIGT or PIGK or GPAA1 | -
HMR_8405 | gpi_prot heparan sulfate + H2O → dgpi_prot heparan sulfate + palmitate | system | 3.1.-.- | PGAP1 | -
HMR 8397 | em3gacpail heparan sulfate + PE-LD pool → 1,2-diacylglycerol-LD-PE pool + em2emgacpail heparan sulfate | system | 2.7.-.- | PIGN | -
HMR_8390 | dolichyl-phosphate-D-mannose + em2emgacpail heparan sulfate → dolichyl-phosphate + mem2emgacpail heparan sulfate | system | 2.4.1.- | PIGZ | -
HMR_8407 | glycophosphatidylinositol-(GPI)-anchored-protein-precursor + mem2emgacpail heparan sulfate → gpi_sig + mem2emgacpail_prot heparan sulfate | system | - | PIGS or PIGU or PIGT or PIGK or GPAA1 | -
HMR_8398 | em2emgacpail heparan sulfate + PE-LD pool → 1,2-diacylglycerol-LD-PE pool + gpi heparan sulfate | system | - | PIGF or PIGG | -
HMR_8402 | em2emgacpail heparan sulfate + glycophosphatidylinositol-(GPI)-anchored-protein-precursor → em2emgacpail_prot heparan sulfate + gpi_sig | system | - | PIGS or PIGU or PIGT or PIGK or GPAA1 | -
HMR_8403 | em2emgacpail_prot heparan sulfate + H2O → dem2emgacpail_prot heparan sulfate + palmitate | system | 3.1.-.- | PGAP1 | -
HMR_8394 | m3gacpail heparan sulfate + PE-LD pool → 1,2-diacylglycerol-LD-PE pool + m2emgacpail heparan sulfate | system | 2.7.-.- | PIGN | -
HMR_8389 | dolichyl-phosphate-D-mannose + m2emgacpail heparan sulfate → dolichyl-phosphate + m3emgacpail heparan sulfate | system | 2.4.1.- | PIGZ | -
HMR_8401 | m3emgacpail heparan sulfate + PE-LD pool → 1,2-diacylglycerol-LD-PE pool + mem2emgacpail heparan sulfate | system | - | PIGF or PIGO or PIGG | -
HMR_8396 | m2emgacpail heparan sulfate + PE-LD pool → 1,2-diacylglycerol-LD-PE pool + em2emgacpail heparan sulfate | system | - | PIGF or PIGO or PIGG | -
HMR_8406 | glycophosphatidylinositol-(GPI)-anchored-protein-precursor + m3gacpail heparan sulfate → gpi_sig + m3gacpail_prot heparan sulfate | system | - | PIGS or PIGU or PIGT or PIGK or GPAA1 | -
HMR_8392 | m2gacpail heparan sulfate + PE-LD pool → 1,2-diacylglycerol-LD-PE pool + memgacpail heparan sulfate | system | 2.7.-.- | PIGN | -
HMR_8388 | dolichyl-phosphate-D-mannose + memgacpail heparan sulfate → dolichyl-phosphate + m2emgacpail heparan sulfate | system | 2.4.1.- | PIGB | -
HMR_8387 | dolichyl-phosphate-D-mannose + emgacpail heparan sulfate → dolichyl-phosphate + memgacpail heparan sulfate | system | 2.4.1.- | PIGV | -
HMR_8391 | mgacpail heparan sulfate + PE-LD pool → 1,2-diacylglycerol-LD-PE pool + emgacpail heparan sulfate | system | 2.7.-.- | PIGN | -

Genes: GPLD1, POMT2, POMT1, PIGQ, PIGH, PIGC, PYURF, PIGA, PIGP, PIGY, PIGL, ENSG00000184886, PIGM, PIGX, PIGV, PIGB, PIGZ, PIGN, PIGF, PIGO, PIGG, PIGS, PIGU, PIGT, PIGK, GPAA1, PGAP1

Subsystem: Glycosylphosphatidylinositol (GPI)-anchor biosynthesis